One subsystem of output (mishakula-group/BioEMMA_article), a genome-scale metabolic model of an organism or community that the file does not name: 7 reactions and 6 genes.

1. fumarate reductase, EC 1.3.5.1
   Fumarate + Menaquinol 8 → Succinate + Menaquinone 8  (cytosol)
   Genes: (BJKHBEAE_01130 or BJKHBEAE_01844 or BJKHBEAE_01845 or BJKHBEAE_03643) and BJKHBEAE_01842 and BJKHBEAE_01843

2. fumarate reductase complex (i.e. FRD, involved in anaerobic respiration, repressed in aerobic respiration), EC 1.3.5.1
   Succinate + Ubiquinone-8 → Fumarate + Ubiquinol-8  (cytosol)
   Genes: (BJKHBEAE_01130 or BJKHBEAE_01844 or BJKHBEAE_01845 or BJKHBEAE_03643) and BJKHBEAE_01842 and BJKHBEAE_01843

3. fumarate reductase, EC 1.3.5.1
   Fumarate + 2-Demethylmenaquinol 8 → Succinate + 2-Demethylmenaquinone 8  (cytosol)
   Genes: (BJKHBEAE_01130 or BJKHBEAE_01844 or BJKHBEAE_01845 or BJKHBEAE_03643) and BJKHBEAE_01842 and BJKHBEAE_01843

4. Succinic dehydrogenase, EC 1.3.5.1
   Succinate + Ubiquinone-6 → Fumarate + Ubiquinol-6  (cytosol)
   Genes: (BJKHBEAE_01130 or BJKHBEAE_01844 or BJKHBEAE_01845 or BJKHBEAE_03643) and BJKHBEAE_01842 and BJKHBEAE_01843

5. fumarate reductase, EC 1.3.5.1
   Fumarate + Menaquinol6 → Succinate + Menaquinone6  (cytosol)
   Genes: (BJKHBEAE_01130 or BJKHBEAE_01844 or BJKHBEAE_01845 or BJKHBEAE_03643) and BJKHBEAE_01842 and BJKHBEAE_01843

6. succinate dehydrogenase (menaquinol 7:0 proton), EC 1.3.5.1
   Fumarate [cytosol] + mql7 [extracellular space] ⇌ Succinate [cytosol] + Menaquinone 7 [extracellular space]
   Genes: (BJKHBEAE_01130 or BJKHBEAE_01844 or BJKHBEAE_01845 or BJKHBEAE_03643) and BJKHBEAE_01842 and BJKHBEAE_01843

7. succinate dehydrogenase (methylmenaquinol 7: 0proton), EC 1.3.5.1
   Fumarate [cytosol] + methymenaquinol 7 [extracellular space] → Succinate [cytosol] + methylmenaquinone 7 [extracellular space]
   Genes: (BJKHBEAE_01130 or BJKHBEAE_01844 or BJKHBEAE_01845 or BJKHBEAE_03643) and BJKHBEAE_01842 and BJKHBEAE_01843

Subsystem: succinate to chytochrome c oxidase via cytochrome c6